2016_01_11_model (marichards/methanococcus): Isoprenoid Biosynthesis; Archaeal Lipids
Organism: an organism or community that the file does not name
7 reactions and 6 genes.

- Acetyl-CoA + H2O + Acetoacetyl-CoA → H+ + CoA + HMG-CoA in the cytosol. (S)-3-Hydroxy-3-methylglutaryl-CoA acetoacetyl-CoA-lyase (EC 2.3.3.10, 4.1.3.5), encoded by mmp1211. KEGG R01978.
- 2 H+ + 2 NADPH + HMG-CoA → CoA + 2 NADP + Mevalonic acid in the cytosol. (R)-Mevalonate:NADP+ oxidoreductase (CoA acylating) (EC 1.1.1.34), encoded by mmp0087. KEGG R02082.
- ATP + Mevalonic acid ⇌ ADP + 5-phosphomevalonate in the cytosol. ATP:(R)-mevalonate 5-phosphotransferase (EC 2.7.1.36), encoded by mmp1335. KEGG R02245.
- 5-phosphomevalonate ⇌ CO2 + Isopentenyl phosphate in the cytosol. 5-diphosphomevalonate carboxylase (EC 4.1.1.33), no gene assigned.
- Phosphate + Isopentenyl phosphate ⇌ Isopentenyldiphosphate in the cytosol. Isopentenyl phosphate kinase, encoded by mmp1645.
- Isopentenyldiphosphate ⇌ DMAPP in the cytosol. Isopentenyl-diphosphate delta3-delta2-isomerase (EC 5.3.3.2), encoded by mmp0043. KEGG R01123.
- H+ + NADH + Glycerone-phosphate ⇌ NAD + Glycerol-3-phosphate in the cytosol. sn-Glycerol-3-phosphate:NAD+ 2-oxidoreductase (EC 1.1.1.8, 1.1.1.94, 1.1.1.261), encoded by mmp0225. KEGG R00842.

Genes: mmp1335, mmp0043, mmp1211, mmp0225, mmp0087, mmp1645